# De Novo Triacylglycerol Biosynthesis TG(20:3(5Z,8Z,11Z)/20:3(8Z,11Z,14Z)/24:0) (SMP0067869, PW068879)

Organism: Mus musculus
Category: Metabolic

## Description
A triglyceride (TG, triacylglycerol, TAG, or triacylglyceride) is an ester derived from glycerol and three fatty acids. Triglycerides are the main constituents of body fat in humans and other animals, as well as vegetable fat. They are also present in the blood to enable the bidirectional transference of adipose fat and blood glucose from the liver, and are a major component of human skin oils (Wikipedia). De novo biosynthesis of triglycerides is also known as the phosphatidic acid pathway, and it is mainly associated with the liver and adipose tissue. All membrane-localized enzymes are coloured dark green in the image. First, dihydroxyacetone phosphate (or glycerone phosphate) from glycolysis is used by the cytosolic enzyme glycerol-3-phosphate dehydrogenase [NAD(+)] to synthesize sn-glycerol 3-phosphate. Second, the mitochondrial outer membrane enzyme glycerol-3-phosphate acyltransferase esterifies an acyl-group to the sn-1 position of sn-glycerol 3-phosphate to form 1-acyl-sn-glycerol 3-phosphate (lysophosphatidic acid or LPA). The next three steps are localized to the endoplasmic reticulum membrane. The enzyme 1-acyl-sn-glycerol-3-phosphate acyltransferase converts LPA into phosphatidic acid (1,2-diacyl-sn-glycerol 3-phosphate) by esterifying an acyl-group to the sn-2 position of the glycerol backbone. Next, magnesium-dependent phosphatidate phosphatase catalyzes the conversion of phosphatidic acid into diacylglycerol. Last, the enzyme diacylglycerol O-acyltransferase synthesizes triacylglycerol from diacylglycerol and a fatty acyl-CoA.

## Proteins
Diacylglycerol O-acyltransferase 1 (Dgat1, Q9Z2A7); Glycerol-3-phosphate acyltransferase 1, mitochondrial (Gpam, Q61586); Phosphatidate phosphatase LPIN1 (Lpin1, Q91ZP3); 1-acyl-sn-glycerol-3-phosphate acyltransferase beta (Agpat2, Q8K3K7); Glycerol-3-phosphate dehydrogenase [NAD(+)], cytoplasmic (Gpd1, P13707)

## Metabolites
Coenzyme A; DG(20:3(5Z,8Z,11Z)/20:3(8Z,11Z,14Z)/0:0); Dihomo-gamma-Linolenoyl-CoA; Dihydroxyacetone phosphate; Glycerol 3-phosphate; Hydrogen Ion; LPA(20:3(5Z,8Z,11Z)/0:0); Meadoyl-CoA; NAD; NADH; PA(20:3(5Z,8Z,11Z)/20:3(8Z,11Z,14Z)); Phosphate; TG(20:3(5Z,8Z,11Z)/20:3(8Z,11Z,14Z)/24:0); Tetracosanoyl-CoA; Water

## Reactions
1. NADH + Dihydroxyacetone phosphate + Hydrogen Ion => NAD + Glycerol 3-phosphate; catalysed by Glycerol-3-phosphate dehydrogenase [NAD(+)], cytoplasmic (Gpd1)
2. Meadoyl-CoA + Glycerol 3-phosphate => Coenzyme A + LPA(20:3(5Z,8Z,11Z)/0:0); catalysed by Glycerol-3-phosphate acyltransferase 1, mitochondrial (Gpam)
3. Transport: LPA(20:3(5Z,8Z,11Z)/0:0) [Mitochondrial Outer Membrane] => LPA(20:3(5Z,8Z,11Z)/0:0) [Endoplasmic Reticulum Membrane]
4. Dihomo-gamma-Linolenoyl-CoA + LPA(20:3(5Z,8Z,11Z)/0:0) => Coenzyme A + PA(20:3(5Z,8Z,11Z)/20:3(8Z,11Z,14Z)); catalysed by 1-acyl-sn-glycerol-3-phosphate acyltransferase beta (Agpat2)
5. Water + PA(20:3(5Z,8Z,11Z)/20:3(8Z,11Z,14Z)) => DG(20:3(5Z,8Z,11Z)/20:3(8Z,11Z,14Z)/0:0) + Phosphate; catalysed by Phosphatidate phosphatase LPIN1 (Lpin1)
6. Tetracosanoyl-CoA + DG(20:3(5Z,8Z,11Z)/20:3(8Z,11Z,14Z)/0:0) => Coenzyme A + TG(20:3(5Z,8Z,11Z)/20:3(8Z,11Z,14Z)/24:0); catalysed by Diacylglycerol O-acyltransferase 1 (Dgat1)

## Linked pathways
Glycolysis via Dihydroxyacetone phosphate